Beta-alanine metabolism in Homo sapiens
Subsystem of blankName (saracardoso/Metabolic_Models), a genome-scale metabolic model of Homo sapiens. It holds 13 reactions and 19 genes.

- H2O + O2 + spermine -> 3-amino-propanal + H2O2 + spermidine in the cytosol. MAR04078 (EC 1.5.3.17), encoded by SMOX.
- 3-amino-propanal + H2O + NADP+ -> beta-alanine + 2 H+ + NADPH in the cytosol. MAR04079 (EC 1.2.1.3), encoded by ALDH3A2 or ALDH2 or ALDH1B1 or ALDH9A1 or ALDH7A1.
- ATP + beta-alanine + histidine -> AMP + carnosine + H+ + PPi in the cytosol. MAR04425 (EC 6.3.2.11), encoded by CARNS1. PMID 448355, 487087.
- carnosine + H2O -> beta-alanine + histidine in the cytosol. MAR04427 (EC 3.4.13.3, 3.4.13.20), encoded by CNDP2 or CNDP1. PMID 2334521, 4026801. Closed in the default model.
- 3-amino-propanal + H2O + NAD+ -> beta-alanine + 2 H+ + NADH in the cytosol. MAR07993 (EC 1.2.1.3), encoded by ALDH3A2 or ALDH2 or ALDH1B1 or ALDH9A1 or ALDH7A1. Closed in the default model.
- H2O + O2 + spermidine -> 1,3-diaminopropane + 4-aminobutanal + H2O2 in the cytosol. MAR07991, no gene assigned.
- 1,3-diaminopropane + H2O + O2 -> 3-amino-propanal + H+ + H2O2 + NH3 in the cytosol. MAR07992 (EC 1.4.3.6, 1.4.3.21, 1.4.3.22), encoded by AOC1 or AOC3 or AOC2. Closed in the default model.
- 1,3-diaminopropane + H2O + O2 -> 3-amino-propanal + H2O2 + NH4+ in the cytosol. 1, 3-Diaminopropane:Oxygen Oxidoreductase (Deaminating) (EC 1.4.3.6), encoded by AOC1 or AOC3 or AOC2. PMID 15035803, 8920635, 9653080. Closed in the default model.
- 4-aminobutanal + H2O + NAD+ -> 4-aminobutyrate + 2 H+ + NADH in the cytosol. MAR04689, encoded by ALDH9A1.
- aspartate + H+ -> beta-alanine + CO2 in the cytosol. MAR04174 (EC 4.1.1.11, 4.1.1.15), encoded by GAD1 or GAD2. PMID 10411630, 12887686, 1516767, 2878977, 6387051, 6707648. Closed in the default model.
- 3-oxopropanoate + glutamate <-> AKG + beta-alanine in the mitochondria. MAR04330 (EC 2.6.1.55, 2.6.1.19), encoded by ABAT. PMID 10447691, 23842, 3113494, 3132542, 4154214, 4719123, 7851425.
- 3-ureidopropionate + H+ + H2O -> beta-alanine + CO2 + NH3 in the cytosol. MAR04347 (EC 3.5.1.6), encoded by UPB1. PMID 10542323, 15638804, 3678231. Closed in the default model.
- acrylyl-CoA + H2O <-> 3-hydroxypropionyl-CoA in the mitochondria. MAR04735 (EC 4.2.1.17), encoded by HADHA and EHHADH and ECHS1. PMID 10671535.

Genes: SMOX, ALDH3A2, ALDH2, ALDH1B1, ALDH9A1, ALDH7A1, GAD1, GAD2, ABAT, UPB1, CARNS1, CNDP2, CNDP1, HADHA, EHHADH, ECHS1, AOC1, AOC3, AOC2